mbry_add_from_modelseed.xml_model (xinlia/BuildGEM): beta-Alanine metabolism
Organism: an organism or community that the file does not name
5 reactions.
The model file names no subsystems; reactions are grouped by the subsystem or pathway that their identifiers have in BiGG, VMH, KEGG or MetaCyc, so a group may be only a fragment of its pathway.

reaction | equation | compartment | EC | gene rule | PMID
rxn02181_c0: 3-Hydroxypropionyl-CoA hydro-lyase | 3-Hydroxypropanoyl-CoA <=> Acrylyl-CoA + H2O | cytosol | 4.2.1.116, 4.2.1.17 | - | -
rxn00501_c0: 3-Oxopropanoate:NAD+ oxidoreductase (decarboxylating, CoA-acetylating) | NAD + CoA + 3-Oxopropanoate => NADH + CO2 + Acetyl-CoA | cytosol | 1.2.1.18, 1.2.1.27 | - | -
rxn01791_c0: (R)-Pantoate:beta-alanine ligase (AMP-forming) | beta-Alanine + Pantoate + ATP => PAN + PPi + AMP + 2 H+ | cytosol | 6.3.2.1 | - | -
rxn00653_c0: 3-aminopropanal:NAD+ oxidoreductase | NADH + 2 H+ + beta-Alanine => 3-Aminopropanal + H2O + NAD | cytosol | 1.2.1.3, 1.2.1.-, 1.2.1.5, 1.2.1.19 | - | -
rxn00502_c0: 3-Oxopropanoate:NADP+ oxidoreductase (decarboxylating, CoA-acetylating) | NADP + CoA + 3-Oxopropanoate => NADPH + CO2 + Acetyl-CoA | cytosol | 1.2.1.18 | - | -